Oscillatoria-nigro-viridis (paromita98/RECONSTRUCTION-OF-GENOME-SCALE-METABOLIC-MODEL): L-proline biosynthesis III
Organism: an organism or community that the file does not name
8 reactions.

1. L-Ornithine:2-oxo-acid aminotransferase, EC 2.6.1.13
   2-Oxoglutarate + Ornithine ⇌ L-Glutamate + L-Glutamate5-semialdehyde  (cytosol)

2. L-glutamate 5-semialdehyde dehydratase (spontaneous)
   L-Glutamate5-semialdehyde → H2O + H+ + 1-Pyrroline-5-carboxylate  (cytosol)

3. L-Proline:NAD+ 5-oxidoreductase, EC 1.5.1.2
   2 H+ + NADH + 1-Pyrroline-5-carboxylate → NAD + L-Proline  (cytosol)

4. proline oxidase, EC 1.5.1.2
   L-Proline + Ubiquinone-8 → H+ + 1-Pyrroline-5-carboxylate + Ubiquinol-8  (cytosol)

5. L-Proline:NADP+ 5-oxidoreductase, EC 1.5.1.2
   2 H+ + NADPH + 1-Pyrroline-5-carboxylate → NADP + L-Proline  (cytosol)

6. L-ornithine:2-oxoglutarate aminotransferase, EC 2.6.1.13
   2-Oxoglutarate + Ornithine → H2O + H+ + L-Glutamate + 3,4-Dihydro-2H-Pyrrole-2-carboxylate  (cytosol)

7. trans-4-Hydroxy-L-proline:NAD+ 5-oxidoreductase, EC 1.5.1.2
   NAD + trans-4-Hydroxy-L-proline → 2 H+ + NADH + 3-Hydroxy-L-1-pyrroline-5-carboxylate  (cytosol)

8. trans-4-Hydroxy-L-proline:NADP+ 5-oxidoreductase, EC 1.5.1.2
   NADP + trans-4-Hydroxy-L-proline → 2 H+ + NADPH + 3-Hydroxy-L-1-pyrroline-5-carboxylate  (cytosol)